One subsystem of AGORA2 Escherichia coli O104 H4 str 11 4632 C5, a genome-scale metabolic model of Escherichia coli O104 H4 str 11 4632 C5, version 2.01: 30 reactions and 42 genes.

reaction | equation | compartment | EC | gene rule | PMID
homoserine O-succinyltransferase | L-homoserine + Succinyl-CoA => CoA + O-Succinyl-L-homoserine | cytosol | 2.3.1.46 | 1068621.3.1227.peg | -
O-succinylhomoserine lyase reversible | L-cysteine + O-Succinyl-L-homoserine <=> L-cystathionine + H+ + Succinate | cytosol | 4.2.99.9 | EUOG_RS19680 or WP_001297633.1 | -
cystathionine b-lyase | L-cystathionine + H2O => L-homocysteine + Ammonium + Pyruvate | cytosol | 4.4.1.8 | 1068621.3.125_18.peg | -
Adenosylhomocysteinase | S-Adenosyl-L-homocysteine + H2O <=> Adenosine + L-homocysteine | cytosol | 3.3.1.1 | WP_001007142.1 | -
Cystathionine Beta-Synthase | L-homocysteine + L-serine => L-cystathionine + H2O | cytosol | 4.2.1.22 | 1068621.3.4602_5.peg or 1068621.3.4608_7.peg | -
Methionine Synthase | 5-Methyltetrahydrofolate + L-homocysteine => H+ + L-methionine + 5,6,7,8-Tetrahydrofolate | cytosol | 2.1.1.13 | 1068621.3.1233.peg | -
Methionine Adenosyltransferase | ATP + H2O + L-methionine => S-Adenosyl-L-methionine + phosphate + Diphosphate | cytosol | 2.5.1.6 | EUOG_RS29640 or EUOG_RS00935 | -
Methyltransferase | 5 Methyltetrahydropteroyltri L glutamate + S-Adenosyl-L-homocysteine + H+ <=> S-Adenosyl-L-methionine + Tetrahydropteroyltri L glutamate | cytosol | 2.1.1.- | EUOG_RS20235 or WP_000153961.1 | -
S-adenosyl-L-methionine:(S)-coclaurine-N-methyltransferase | S-Adenosyl-L-methionine + (S)-Coclaurine <=> S-Adenosyl-L-homocysteine + H+ + (S)-N-Methylcoclaurine | cytosol | - | WP_001286556.1 or EUOG_RS08840 | -
S-adenosylhomocysteine nucleosidase reversible | S-Adenosyl-L-homocysteine + H2O <=> Adenine + S-Ribosyl-L-homocysteine | cytosol | 3.2.2.9 | EUOG_RS16440 and EUOG_RS16440 | -
S-ribosylhomocysteine cleavage enzyme | S-Ribosyl-L-homocysteine => 4,5-dihydroxy-2,3-pentanedione + L-homocysteine | cytosol | 4.4.1.21 | WP_001130210.1 or EUOG_RS02270 | -
5 methyltetrahydropteroyltriglutamate homocysteine S methyltransferase | 5 Methyltetrahydropteroyltri L glutamate + L-homocysteine => L-methionine + Tetrahydropteroyltri L glutamate | cytosol | 2.1.1.14 | 1068621.3.1044_18.peg | -
methionine g lyase | H2O + L-methionine => 2-Oxobutanoate + Methanethiol + Ammonium | cytosol | 4.4.1.11 | EUOG_RS06055 | -
O-succinylhomoserine lyase (elimination), reversible | H2O + O-Succinyl-L-homoserine <=> 2-Oxobutanoate + H+ + Ammonium + Succinate | cytosol | 4.2.99.9 | EUOG_RS19680 or WP_001297633.1 | -
L-methionine methanethiol-lyase | L-methionine <=> 2-Aminobut-2-enoate + Methanethiol | cytosol | - | EUOG_RS06055 | -
L-methionine-S-oxide reductase, reversible | L-Methionine Sulfoxide + Reduced thioredoxin <=> H2O + L-methionine + Oxidized thioredoxin | cytosol | 1.8.4.13, 1.8.4.14 | EUOG_RS18110 | -
cysteine synthase (Thiosulfate) | O-Acetyl-L-serine + Reduced thioredoxin + thiosulfate(2-) <=> Acetate + L-cysteine + H+ + Sulfite + Oxidized thioredoxin | cytosol | 2.5.1.47 | EUOG_RS03465 | -
Cysteine Desulfhydrase | L-cysteine + H2O => Hydrogen sulfide + Ammonium + Pyruvate | cytosol | 4.4.1.1 | WP_001315867.1 or EUOG_RS24670 | -
cysteine synthase | O-Acetyl-L-serine + Hydrogen sulfide => Acetate + L-cysteine + H+ | cytosol | 2.5.1.47 | 1068621.3.4602_5.peg or 1068621.3.4608_7.peg | -
Cysteine Transaminase | 2-Oxoglutarate + L-cysteine <=> L-glutamate + 3-mercaptopyruvate | cytosol | 2.6.1.1, 2.6.1.3 | WP_000612044.1 | -
2-keto-4-methylthiobutyrate transamination | 2-keto-4-methylthiobutyrate + L-glutamate => 2-Oxoglutarate + L-methionine | cytosol | 2.6.1.5, 2.6.1.57 | EUOG_RS14300 | -
3-Mercaptopyruvate:Cyanide Sulfurtransferase | 3-mercaptopyruvate + Sulfite => Pyruvate + thiosulfate(2-) | cytosol | 2.8.1.2 | WP_000951213.1 or EUOG_RS13210 | -
3-sulfolactate bisulfite-lyase | 3-Sulfolactate <=> H+ + Pyruvate + Sulfite | cytosol | - | WP_001237796.1 or EUOG_RS07950 | -
3-Mercaptolactate:NAD+ Oxidoreductase | 3-Mercaptolactate + NAD+ <=> H+ + 3-mercaptopyruvate + NADH | cytosol | 1.1.1.27 | EUOG_RS21655 | -
3-Mercaptopyruvate Sulfurtransferase | hydrogen cyanide + 3-mercaptopyruvate => H+ + Pyruvate + thiocyanate | cytosol | 2.8.1.2 | WP_000951213.1 or EUOG_RS13210 | -
O-Acetyl-L-homoserine succinate-lyase (adding cysteine) | O-Acetyl-L-homoserine + L-cysteine => Acetate + L-cystathionine + H+ | cytosol | 2.5.1.48 | 1068621.3.1160.peg | -
S-adenosyl-L-methionine:S-adenosyl-L-methionine 3-amino-3-carboxypropyltransferase | 3 S-Adenosyl-L-methionine <=> 3 5-Methylthioadenosine + 4 H+ + Nicotianamine | cytosol | - | EUOG_RS03465 | -
RE3009C | Phosphoadenosine phosphosulfate + Reduced thioredoxin => 2 H+ + adenosine 3,5-bismonophosphate(4-) + Sulfite + Oxidized thioredoxin | cytosol | - | (unknown gene and EUOG_RS01855) or (WP_000526492.1 or WP_000213043.1) | -
Serine acetyltransferase (EC 2.3.1.30) | Acetyl-CoA + L-serine => O-Acetyl-L-serine + CoA | cytosol | 2.3.1.30 | 1068621.3.2067_4.peg or 1068621.3.3765_1.peg or 1068621.3.758_1.peg | -
L-Serine Ammonia-Lyase Ec:4.3.1.17 | L-serine => Ammonium + Pyruvate | cytosol | 4.3.1.17 | WP_000624298.1 or WP_000622115.1 or ((EUOG_RS01690 or EUOG_RS24180 or EUOG_RS06890) and (EUOG_RS01690 or EUOG_RS06890 or EUOG_RS24180)) | -

Subsystem: Methionine and cysteine metabolism